# De Novo Triacylglycerol Biosynthesis TG(18:2(9Z,12Z)/18:3(6Z,9Z,12Z)/20:4(8Z,11Z,14Z,17Z)) (SMP0090681, PW091701)

Organism: Rattus norvegicus
Category: Metabolic

## Reactions and transport
1. NADH + Dihydroxyacetone phosphate + Hydrogen Ion => NAD + Glycerol 3-phosphate; catalysed by Glycerol-3-phosphate dehydrogenase [NAD(+)], cytoplasmic (Gpd1l)
2. Linoleoyl-CoA + Glycerol 3-phosphate => Coenzyme A + LPA(18:2(9Z,12Z)/0:0); catalysed by Glycerol-3-phosphate acyltransferase 2, mitochondrial (Gpat2)
3. Transport: LPA(18:2(9Z,12Z)/0:0) [Mitochondrial Outer Membrane] => LPA(18:2(9Z,12Z)/0:0) [Endoplasmic Reticulum Membrane]
4. LPA(18:2(9Z,12Z)/0:0) + gamma-Linolenoyl-CoA => Coenzyme A + PA(18:2(9Z,12Z)/18:3(6Z,9Z,12Z)); catalysed by 1-acylglycerol-3-phosphate O-acyltransferase 1
5. PA(18:2(9Z,12Z)/18:3(6Z,9Z,12Z)) + Water => DG(18:2(9Z,12Z)/18:3(6Z,9Z,12Z)/0:0) + Phosphate; catalysed by Lipin 2
6. DG(18:2(9Z,12Z)/18:3(6Z,9Z,12Z)/0:0) + Eicosatetraenoyl-CoA => Coenzyme A + TG(18:2(9Z,12Z)/18:3(6Z,9Z,12Z)/20:4(8Z,11Z,14Z,17Z)); catalysed by Diacylglycerol O-acyltransferase (Dgat1)

## Linked pathways
Glycolysis via Dihydroxyacetone phosphate

## Proteins
Glycerol-3-phosphate dehydrogenase [NAD(+)] (Gpd1l, D3ZAP9); Glycerol-3-phosphate acyltransferase 2, mitochondrial (Gpat2, D3ZI76); 1-acylglycerol-3-phosphate O-acyltransferase 1; Lipin 2; Diacylglycerol O-acyltransferase 1 (Dgat1, Q9ERM3)

## Metabolites
Coenzyme A; DG(18:2(9Z,12Z)/18:3(6Z,9Z,12Z)/0:0); Dihydroxyacetone phosphate; Eicosatetraenoyl-CoA; Glycerol 3-phosphate; Hydrogen Ion; LPA(18:2(9Z,12Z)/0:0); Linoleoyl-CoA; NAD; NADH; PA(18:2(9Z,12Z)/18:3(6Z,9Z,12Z)); Phosphate; TG(18:2(9Z,12Z)/18:3(6Z,9Z,12Z)/20:4(8Z,11Z,14Z,17Z)); Water; gamma-Linolenoyl-CoA

## Description
A triglyceride (TG, triacylglycerol, TAG, or triacylglyceride) is an ester derived from glycerol and three fatty acids. Triglycerides are the main constituents of body fat in humans and other animals, as well as vegetable fat. They are also present in the blood to enable the bidirectional transference of adipose fat and blood glucose from the liver, and are a major component of human skin oils (Wikipedia). De novo biosynthesis of triglycerides is also known as the phosphatidic acid pathway, and it is mainly associated with the liver and adipose tissue. All membrane-localized enzymes are coloured dark green in the image. First, dihydroxyacetone phosphate (or glycerone phosphate) from glycolysis is used by the cytosolic enzyme glycerol-3-phosphate dehydrogenase [NAD(+)] to synthesize sn-glycerol 3-phosphate. Second, the mitochondrial outer membrane enzyme glycerol-3-phosphate acyltransferase esterifies an acyl-group to the sn-1 position of sn-glycerol 3-phosphate to form 1-acyl-sn-glycerol 3-phosphate (lysophosphatidic acid or LPA). The next three steps are localized to the endoplasmic reticulum membrane. The enzyme 1-acyl-sn-glycerol-3-phosphate acyltransferase converts LPA into phosphatidic acid (1,2-diacyl-sn-glycerol 3-phosphate) by esterifying an acyl-group to the sn-2 position of the glycerol backbone. Next, magnesium-dependent phosphatidate phosphatase catalyzes the conversion of phosphatidic acid into diacylglycerol. Last, the enzyme diacylglycerol O-acyltransferase synthesizes triacylglycerol from diacylglycerol and a fatty acyl-CoA.